One subsystem of 1232659.5 (emmamglass/PATHGENN), a genome-scale metabolic model of Haemophilus influenzae 2019: 20 reactions and 22 genes.
The model file names no subsystems; reactions are grouped by the subsystem or pathway that their identifiers have in BiGG, VMH, KEGG or MetaCyc, so a group may be only a fragment of its pathway.
Gene identifiers with a prefix, such as hix:NTHI723_01409, appear to be sequence matches in KEGG and can belong to other species.

reaction | equation | compartment | EC | gene rule | PMID
Menf | Chorismate ⇌ Isochorismate | cytosol | 5.4.4.2, 5.4.99.6 | hix:NTHI723_01409 | -
Sephchc Synthase | 2-Oxoglutarate + H+ + Isochorismate → CO2 + 2-Succinyl-5-enolpyruvyl-6-hydroxy-3-cyclohexene-1-carboxylate | cytosol | 2.2.1.9 | hix:NTHI723_01410 | -
5-Enolpyruvoyl-6-Hydroxy-2-Succinylcyclohex-3-Ene-1-Carboxylate Pyruvate-Lyase [(1R,6R)-6-Hydroxy-2-Succinylcyclohexa-2,4-Diene-1-Carboxylate-Forming] | 2-Succinyl-5-enolpyruvyl-6-hydroxy-3-cyclohexene-1-carboxylate → Pyruvate + SHCHC | cytosol | 4.2.99.20 | hiw:NTHI477_01327 | -
(1R,6R)-6-hydroxy-2-succinylcyclohexa-2,4-diene-1-carboxylate hydrolyase (2-succinylbenzoate-forming) | SHCHC → Succinylbenzoate + H2O | cytosol | 4.2.1.113 | hiu:HIB_11070 | -
O-Succinylbenzoate:CoA ligase (AMP-forming) | Succinylbenzoate + ATP + CoA → Succinylbenzoyl-CoA + PPi + AMP + H+ | cytosol | 6.2.1.26 | hik:HifGL_000878 | -
Naphthoate Synthase | Succinylbenzoyl-CoA + H+ ⇌ 1,4-Dihydroxy-2-naphthoyl-CoA + H2O | cytosol | 4.1.3.36 | hin:HI0968 | -
1,4-dihydroxy-2-naphthoyl-CoA hydrolase | H2O + 1,4-Dihydroxy-2-naphthoyl-CoA → 1-4-Dihydroxy-2-naphthoate + CoA + H+ | cytosol | 3.1.2.28 | hiw:NTHI477_00576 | -
rxn04673 | Phytyl diphosphate + 1-4-Dihydroxy-2-naphthoate → Demethylphylloquinone + CO2 + PPi + 2 H+ | cytosol | 2.5.1.- | hik:HifGL_000340 | -
rxn04674 | Demethylphylloquinone + S-Adenosyl-L-methionine → Vitamin K1 + S-Adenosyl-homocysteine + H+ | cytosol | 2.1.1.163 | noc:Noc_2232 or asip:AQUSIP_07490 | -
R05614 | 2-Octaprenyl-3-methyl-5-hydroxy-6-methoxy-1,4-benzoquinone + S-Adenosyl-L-methionine ⇌ Ubiquinone-8 + S-Adenosyl-homocysteine + 3 H+ | cytosol | 2.1.1.64 | anb:ANA_C12648 or sphm:G432_17560 or byl:A4V09_09960 | -
S-Adenosyl-L-Methionine:3-(All-Trans-Octaprenyl)Benzene-1,2-Diol 2-O-Methyltransferase | 2-Octaprenyl-6-hydroxyphenol + S-Adenosyl-L-methionine ⇌ 2-Octaprenyl-6-methoxyphenol + S-Adenosyl-homocysteine + H+ | cytosol | 2.1.1.222 | anb:ANA_C12648 or sphm:G432_17560 or byl:A4V09_09960 | -
S-Adenosyl-L-Methionine:3-Polyprenylcatechol 1-O-Methyltransferase; | 3-Polyprenylcatechol + S-Adenosyl-L-methionine ⇌ 2-Polyprenyl-6-methoxyphenol + S-Adenosyl-homocysteine + H+ | cytosol | 2.1.1.-, 2.1.1.222 | anb:ANA_C12648 or sphm:G432_17560 or byl:A4V09_09960 | -
R08781 | 2-Polyprenyl-3-methyl-5-hydroxy-6-methoxy-1,4-benzoquinone + S-Adenosyl-L-methionine ⇌ Q + S-Adenosyl-homocysteine | cytosol | 2.1.1.114, 2.1.1.64 | anb:ANA_C12648 or sphm:G432_17560 or byl:A4V09_09960 | -
R08774 | 2-Polyprenyl-6-methoxy-1,4-benzoquinone + S-Adenosyl-L-methionine ⇌ 2-Polyprenyl-3-methyl-6-methoxy-1,4-benzoquinone + S-Adenosyl-homocysteine + H+ | cytosol | 2.1.1.201 | noc:Noc_2232 or asip:AQUSIP_07490 | -
S-Adenosyl-L-Methione:Demethylmenaquinone Methyltransferase | 2dmmq7 + S-Adenosyl-L-methionine ⇌ S-Adenosyl-homocysteine + H+ + mql7 | cytosol | 2.1.1.163 | noc:Noc_2232 or asip:AQUSIP_07490 | -
S-adenosyl-L-methione:demethylmenaquinol methyltransferase | Demethylmenaquinol + S-Adenosyl-L-methionine ⇌ S-Adenosyl-homocysteine + H+ + Menaquinol | cytosol | 2.1.1.163 | noc:Noc_2232 or asip:AQUSIP_07490 | -
Nadh:Menaquinone Oxidoreductase | mql7 + NADH + H+ ⇌ Menaquinol + NAD | cytosol | 1.6.5.2 | hpr:PARA_05840 or meth:MBMB1_1731 or esj:SJ05684_b55300 or csb:CLSA_c33590 or hiz:R2866_1077 | -
rxn03397_c | 2-Octaprenyl-6-methoxy-1,4-benzoquinone + S-Adenosyl-L-methionine → 2-Octaprenyl-3-methyl-6-methoxy-1,4-benzoquinone + S-Adenosyl-homocysteine + H+ | cytosol | 2.1.1.201 | noc:Noc_2232 or asip:AQUSIP_07490 | -
Tyrosine Transaminase | L-Tyrosine + 2-Oxoglutarate ⇌ p-hydroxyphenylpyruvate + L-Glutamate | cytosol | 2.6.1.1, 2.6.1.5, 2.6.1.57 | hit:NTHI1334 or hik:HifGL_001288 or hif:HIBPF_18590 | -
4-Hydroxybenzoyl-CoA hydrolase | 4-Hydroxybenzoyl-CoA + H2O → 4-Hydroxybenzoate + CoA + H+ | cytosol | 3.1.2.23 | cmai:BFX80_09195 | -

Subsystem: Ubiquinone and other terpenoid-quinone biosynthesis